Degradation of aromatic compounds - Mycolicibacterium moriokaense
KEGG pathway mmor01220
Organism: Mycolicibacterium moriokaense (Prokaryotes > Bacteria > Actinomycetota > Mycolicibacterium)
Projected from a reference pathway through KEGG orthologs, so not all of it need apply to this organism.
Class: Pathway map

Trans-cinnamate degradation, trans-cinnamate => acetyl-CoA (module M00545, complete in this genome):
1. trans-Cinnamate => cis-3-(3-Carboxyethenyl)-3,5-cyclohexadiene-1,2-diol. trans-Cinnamate + Oxygen + NADH + H+ <=> cis-3-(3-Carboxyethenyl)-3,5-cyclohexadiene-1,2-diol + NAD+ (R06783, EC 1.14.12.19). Catalysed by 3-phenylpropionate/trans-cinnamate dioxygenase ferredoxin reductase component: MMOR_00820, MMOR_33350, MMOR_55060.
2. cis-3-(3-Carboxyethenyl)-3,5-cyclohexadiene-1,2-diol => trans-2,3-Dihydroxycinnamate. Reaction R06785. No gene is listed for this step.
3. From the substrate of step 1: trans-Cinnamate => trans-3-Hydroxycinnamate. Reaction R06781. No gene is listed for this step.
4. trans-3-Hydroxycinnamate => trans-2,3-Dihydroxycinnamate. trans-3-Hydroxycinnamate + Oxygen + NADH + H+ <=> trans-2,3-Dihydroxycinnamate + H2O + NAD+ (R06787, EC 1.14.13.127). Catalysed by 3-(3-hydroxy-phenyl)propionate hydroxylase: mhpA_1 (MMOR_23040), mhpA_3 (MMOR_41770).
5. trans-2,3-Dihydroxycinnamate => 2-Hydroxy-6-ketononatrienedioate. trans-2,3-Dihydroxycinnamate + Oxygen <=> 2-Hydroxy-6-ketononatrienedioate (R06788, EC 1.13.11.16). Catalysed by 2,3-dihydroxyphenylpropionate 1,2-dioxygenase: mhpB (MMOR_23050).
6. 2-Hydroxy-6-ketononatrienedioate => 2-Hydroxy-2,4-pentadienoate. 2-Hydroxy-6-ketononatrienedioate + H2O <=> 2-Hydroxy-2,4-pentadienoate + Fumarate (R06789, EC 3.7.1.14). Catalysed by 2-hydroxy-6-oxonona-2,4-dienedioate hydrolase: MMOR_05150, MMOR_23030.
7. 2-Hydroxy-2,4-pentadienoate => 4-Hydroxy-2-oxopentanoate. 2-Hydroxy-2,4-pentadienoate + H2O <=> 4-Hydroxy-2-oxopentanoate (R02601, EC 4.2.1.80). Catalysed by 2-keto-4-pentenoate hydratase: MMOR_12250.
8. 4-Hydroxy-2-oxopentanoate => Acetaldehyde. Acetaldehyde + Pyruvate <=> 4-Hydroxy-2-oxopentanoate (R00750, EC 4.1.3.39). Catalysed by 4-hydroxy 2-oxovalerate aldolase: bphI-2 (MMOR_12270).
9. Acetaldehyde => Acetyl-CoA. Acetaldehyde + CoA + NAD+ <=> Acetyl-CoA + NADH + H+ (R00228, EC 1.2.1.10). Catalysed by acetaldehyde dehydrogenase: mhpF (MMOR_12260).

Toluene degradation, toluene => benzoate (module M00538, partly present):
1. Toluene => Benzyl alcohol. Benzyl alcohol + 2 Oxidized ferredoxin + H2O <=> Toluene + Oxygen + 2 Reduced ferredoxin + 2 H+ (R02550, EC 1.14.13.-). Catalysed by toluene monooxygenase system protein A: MMOR_05370; toluene monooxygenase system protein B: MMOR_05360; toluene monooxygenase system ferredoxin subunit: MMOR_05350; toluene monooxygenase system protein D: MMOR_05340; toluene monooxygenase system protein E: MMOR_05330.
2. Benzyl alcohol => Benzaldehyde. Benzyl alcohol + NAD+ <=> Benzaldehyde + NADH + H+ (R01763, EC 1.1.1.90). Catalysed by aryl-alcohol dehydrogenase: MMOR_38690.
3. Benzaldehyde => Benzoate. Reaction R01419. No gene is listed for this step.

Further reactions:
4-Methylbenzyl alcohol => p-Tolualdehyde. 4-Methylbenzyl alcohol + NAD+ <=> p-Tolualdehyde + NADH + H+ (R05282, EC 1.1.1.90). Catalysed by aryl-alcohol dehydrogenase: MMOR_38690.
2-Methylbenzyl alcohol => 2-Methylbenzaldehyde. 2-Methylbenzyl alcohol + NAD+ <=> 2-Methylbenzaldehyde + NADH + H+ (R05348, EC 1.1.1.90). Catalysed by aryl-alcohol dehydrogenase: MMOR_38690.
3-Methylbenzyl alcohol => 3-Methylbenzaldehyde. 3-Methylbenzyl alcohol + NAD+ <=> 3-Methylbenzaldehyde + NADH + H+ (R05347, EC 1.1.1.90). Catalysed by aryl-alcohol dehydrogenase: MMOR_38690.
Benzylsuccinate => Benzylsuccinyl-CoA. Benzylsuccinate + Succinyl-CoA <=> Benzylsuccinyl-CoA + Succinate (R05588, EC 2.8.3.15). Catalysed by benzylsuccinate CoA-transferase BbsF subunit: MMOR_19340.
E-Phenylitaconyl-CoA => (2S)-[(R)-Hydroxy(phenyl)methyl]succinyl-CoA. E-Phenylitaconyl-CoA + H2O <=> (2S)-[(R)-Hydroxy(phenyl)methyl]succinyl-CoA (R05599, EC 4.2.1.180). Catalysed by (E)-benzylidenesuccinyl-CoA hydratase: paaG_7 (MMOR_28350).
2-Hydroxycyclohexane-1-carbonyl-CoA => 2-Oxocyclohexane-1-carbonyl-CoA. 2-Hydroxycyclohexane-1-carbonyl-CoA + NAD+ <=> 2-Oxocyclohexane-1-carbonyl-CoA + NADH + H+ (R05582, EC 1.1.1.-). Catalysed by 2-hydroxycyclohexanecarboxyl-CoA dehydrogenase: MMOR_05820, MMOR_08640, fabG_6 (MMOR_23740), MMOR_24090, MMOR_34770, MMOR_42170, MMOR_46680, MMOR_59030.
Succinate + 2-Hydroxy-2,4-pentadienoate => 2-Hydroxy-6-oxonona-2,4-diene-1,9-dioate. 2-Hydroxy-2,4-pentadienoate + Succinate <=> 2-Hydroxy-6-oxonona-2,4-diene-1,9-dioate + H2O (R02603, EC 3.7.1.14). Catalysed by 2-hydroxy-6-oxonona-2,4-dienedioate hydrolase: MMOR_05150, MMOR_23030.
2-Carboxy-2,5-dihydro-5-oxofuran-2-acetate => 2-Oxo-2,3-dihydrofuran-5-acetate. 2-Carboxy-2,5-dihydro-5-oxofuran-2-acetate <=> 2-Oxo-2,3-dihydrofuran-5-acetate + CO2 (R03470, EC 4.1.1.44). Catalysed by 4-carboxymuconolactone decarboxylase: MMOR_11010, pcaC_2 (MMOR_12980), pcaC_3 (MMOR_13260), MMOR_23400, MMOR_42180, MMOR_47350.
Toluene => 3-Cresol. Toluene + Oxygen + NADPH + H+ <=> 3-Cresol + NADP+ + H2O (R03562, EC 1.14.13.-). Catalysed by toluene monooxygenase system protein A: MMOR_05370; toluene monooxygenase system protein B: MMOR_05360; toluene monooxygenase system ferredoxin subunit: MMOR_05350; toluene monooxygenase system protein D: MMOR_05340; toluene monooxygenase system protein E: MMOR_05330.
Toluene => 4-Cresol. Toluene + NADH + H+ + Oxygen <=> 4-Cresol + NAD+ + H2O (R05666, EC 1.14.13.236). Catalysed by toluene monooxygenase system protein A: MMOR_05370; toluene monooxygenase system protein B: MMOR_05360; toluene monooxygenase system ferredoxin subunit: MMOR_05350; toluene monooxygenase system protein D: MMOR_05340; toluene monooxygenase system protein E: MMOR_05330.
Cyclohexanone => epsilon-Caprolactone. Cyclohexanone + Oxygen + NADPH + H+ <=> epsilon-Caprolactone + NADP+ + H2O (R02231, EC 1.14.13.22). Catalysed by cyclohexanone monooxygenase: MMOR_15380, MMOR_41870.
epsilon-Caprolactone => 6-Hydroxyhexanoic acid. epsilon-Caprolactone + H2O <=> 6-Hydroxyhexanoic acid (R03751, EC 3.1.1.17). Catalysed by gluconolactonase: MMOR_19250.
3,4-Dihydroxy-9,10-secoandrosta-1,3,5(10)-triene-9,17-dione => 3-Hydroxy-5,9,17-trioxo-4,5:9,10-disecoandrosta-1(10),2-dien-4-oate. 3,4-Dihydroxy-9,10-secoandrosta-1,3,5(10)-triene-9,17-dione + Oxygen <=> 3-Hydroxy-5,9,17-trioxo-4,5:9,10-disecoandrosta-1(10),2-dien-4-oate (R04597, EC 1.13.11.25). Catalysed by 3,4-dihydroxy-9,10-secoandrosta-1,3,5(10)-triene-9,17-dione 4,5-dioxygenase: MMOR_11760, MMOR_26800.
3-Hydroxy-5,9,17-trioxo-4,5:9,10-disecoandrosta-1(10),2-dien-4-oate => 3-[(3aS,4S,7aS)-7a-Methyl-1,5-dioxo-octahydro-1H-inden-4-yl]propanoate. 3-Hydroxy-5,9,17-trioxo-4,5:9,10-disecoandrosta-1(10),2-dien-4-oate + H2O <=> 3-[(3aS,4S,7aS)-7a-Methyl-1,5-dioxo-octahydro-1H-inden-4-yl]propanoate + (2Z,4Z)-2-Hydroxyhexa-2,4-dienoate (R09883, EC 3.7.1.17). Catalysed by 4,5:9,10-diseco-3-hydroxy-5,9,17-trioxoandrosta-1(10),2-diene-4-oate hydrolase: MMOR_11750.
3-(3-Hydroxyphenyl)propanoic acid => 3-(2,3-Dihydroxyphenyl)propanoate. 3-(3-Hydroxyphenyl)propanoic acid + Oxygen + NADH + H+ <=> 3-(2,3-Dihydroxyphenyl)propanoate + H2O + NAD+ (R06786, EC 1.14.13.127). Catalysed by 3-(3-hydroxy-phenyl)propionate hydroxylase: mhpA_1, mhpA_3.
3-(2,3-Dihydroxyphenyl)propanoate => 2-Hydroxy-6-oxonona-2,4-diene-1,9-dioate. 3-(2,3-Dihydroxyphenyl)propanoate + Oxygen <=> 2-Hydroxy-6-oxonona-2,4-diene-1,9-dioate (R04376, EC 1.13.11.16). Catalysed by 2,3-dihydroxyphenylpropionate 1,2-dioxygenase: mhpB.
Phenylpropanoate => cis-3-(Carboxy-ethyl)-3,5-cyclo-hexadiene-1,2-diol. Phenylpropanoate + Oxygen + NADH + H+ <=> cis-3-(Carboxy-ethyl)-3,5-cyclo-hexadiene-1,2-diol + NAD+ (R06782, EC 1.14.12.19). Catalysed by 3-phenylpropionate/trans-cinnamate dioxygenase ferredoxin reductase component: MMOR_00820, MMOR_33350, MMOR_55060.
1-Hydroxymethylnaphthalene => 1-Naphthaldehyde. 1-Hydroxymethylnaphthalene + NAD+ <=> 1-Naphthaldehyde + NADH + H+ (R06917, EC 1.1.1.1). Catalysed by S-(hydroxymethyl)glutathione dehydrogenase / alcohol dehydrogenase: MMOR_13160; alcohol dehydrogenase, propanol-preferring: adhA (MMOR_33260), MMOR_55990, MMOR_60530.
(2-Naphthyl)methanol => 2-Naphthaldehyde. (2-Naphthyl)methanol + NAD+ <=> 2-Naphthaldehyde + NADH + H+ (R06927, EC 1.1.1.1). Catalysed by S-(hydroxymethyl)glutathione dehydrogenase / alcohol dehydrogenase: MMOR_13160; alcohol dehydrogenase, propanol-preferring: adhA, MMOR_55990, MMOR_60530.

Modules complete in this genome:
Trans-cinnamate degradation, trans-cinnamate => acetyl-CoA (M00545)
